guanosine nucleotides degradation II in an organism or community that the file does not name
Subsystem of MAG1 (Sahak212/metabolic_models), a genome-scale metabolic model of an organism or community that the file does not name. It holds 16 reactions and 2 genes.

1. Adenosine 5'-monophosphate phosphohydrolase (rxn00132_c0), EC 3.1.3.5
   H2O + AMP -> Phosphate + Adenosine  (cytosol)
   Genes: gnl_Prokka_MAG1_2_2034367_2033597
   KEGG R00183; MetaNetX MNXR102037

2. Cytidine-5'-monophosphate phosphohydrolase (rxn00363_c0), EC 3.1.3.5
   H2O + CMP -> Phosphate + Cytidine  (cytosol)
   Genes: gnl_Prokka_MAG1_2_2034367_2033597
   KEGG R00511; MetaNetX MNXR102034

3. Uridine 5'-monophosphate phosphohydrolase (rxn00708_c0), EC 3.1.3.5
   H2O + UMP -> Phosphate + Uridine  (cytosol)
   Genes: gnl_Prokka_MAG1_2_2034367_2033597
   KEGG R00963; MetaNetX MNXR102032

4. Inosine 5'-monophosphate phosphohydrolase (rxn00831_c0), EC 3.1.3.5
   H2O + IMP -> Phosphate + Inosine  (cytosol)
   Genes: gnl_Prokka_MAG1_2_2034367_2033597
   KEGG R01126; MetaNetX MNXR102030

5. Guanosine 5'-monophosphate phosphohydrolase (rxn00913_c0), EC 3.1.3.5
   H2O + GMP -> Phosphate + Guanosine  (cytosol)
   Genes: gnl_Prokka_MAG1_2_2034367_2033597
   KEGG R01227; MetaNetX MNXR100381

6. Thymidylate 5'-phosphohydrolase (rxn01145_c0), EC 3.1.3.5
   H2O + dTMP -> Phosphate + Thymidine  (cytosol)
   Genes: gnl_Prokka_MAG1_2_2034367_2033597
   KEGG R01569; MetaNetX MNXR102035

7. 2'-Deoxycytidine 5'-monophosphate phosphohydrolase (rxn01218_c0), EC 3.1.3.5
   H2O + dCMP -> Phosphate + Deoxycytidine  (cytosol)
   Genes: gnl_Prokka_MAG1_2_2034367_2033597
   KEGG R01664; MetaNetX MNXR102033

8. Guanine aminohydrolase (rxn01225_c0), EC 3.5.4.3
   H+ + H2O + Guanine -> NH3 + XAN  (cytosol)
   Genes: gnl_Prokka_MAG1_2_1686557_1687747
   KEGG R01676; MetaNetX MNXR100464

9. 2'-Deoxyguanosine 5'-monophosphate phosphohydrolase (rxn01445_c0), EC 3.1.3.5
   H2O + dGMP -> Phosphate + Deoxyguanosine  (cytosol)
   Genes: gnl_Prokka_MAG1_2_2034367_2033597
   KEGG R01968; MetaNetX MNXR102038

10. 2'-Deoxyadenosine 5'-monophosphate phosphohydrolase (rxn01507_c0), EC 3.1.3.5
   H2O + dAMP -> Phosphate + Deoxyadenosine  (cytosol)
   Genes: gnl_Prokka_MAG1_2_2034367_2033597
   KEGG R02088; MetaNetX MNXR102036

11. 2'-Deoxyuridine 5'-monophosphate phosphohydrolase (rxn01521_c0), EC 3.1.3.5
   H2O + dUMP -> Phosphate + Deoxyuridine  (cytosol)
   Genes: gnl_Prokka_MAG1_2_2034367_2033597
   KEGG R02102; MetaNetX MNXR102028

12. Nicotinamide ribonucleotide phosphohydrolase (rxn01670_c0), EC 3.1.3.5
   H2O + Nicotinamide ribonucleotide -> Phosphate + N-Ribosylnicotinamide  (cytosol)
   Genes: gnl_Prokka_MAG1_2_2034367_2033597
   KEGG R02323; MetaNetX MNXR101970

13. Xanthosine 5'-phosphate phosphohydrolase (rxn01961_c0), EC 3.1.3.5
   H2O + XMP -> Phosphate + Xanthosine  (cytosol)
   Genes: gnl_Prokka_MAG1_2_2034367_2033597
   KEGG R02719; MetaNetX MNXR102029

14. Nicotinate D-ribonucleotide phosphohydrolase (rxn02400_c0), EC 3.1.3.5
   H2O + Nicotinate ribonucleotide -> Phosphate + Nicotinate D-ribonucleoside  (cytosol)
   Genes: gnl_Prokka_MAG1_2_2034367_2033597
   KEGG R03346; MetaNetX MNXR102027

15. 5'-ribonucleotide phosphohydrolase (rxn05050_c0), EC 3.1.3.5
   H2O + 5'-Ribonucleotide -> H+ + Phosphate + Ribonucleoside  (cytosol)
   Genes: gnl_Prokka_MAG1_2_2034367_2033597
   KEGG R07297; MetaNetX MNXR110972

16. 5'-nucleotidase (dIMP) (rxn09010_c0), EC 3.1.3.5
   H2O + dIMP -> Phosphate + Deoxyinosine  (cytosol)
   Genes: gnl_Prokka_MAG1_2_2034367_2033597

Genes: gnl_Prokka_MAG1_2_2034367_2033597, gnl_Prokka_MAG1_2_1686557_1687747